AGORA2 Klebsiella pneumoniae subsp pneumoniae ST258 K26BO: Drug metabolism
Organism: Klebsiella pneumoniae subsp pneumoniae ST258 K26BO
13 reactions and 4 genes.
Reactions are grouped by the subsystem they have in other AGORA2 strains.

1. 5-aminosalicylic acid acetylation
   5-Aminosalicylic Acid (Mesalamine) + Acetyl-CoA => N-Acetyl-5-Aminosalicylic Acid + CoA  (cytoplasm)
   Genes: 1185419.3.2072_48.peg

2. Glycerone Phosphate Phosphohydrolase (Fostamatinib), periplasmatic
   O2 [periplasm] + R788 (Fostamatinib) [periplasm] => CO2 [periplasm] + H+ [cytoplasm] + phosphate [cytoplasm] + R406 [periplasm]

3. Chloramphenicol Microbiota nitroreduction, periplasmatic
   Chloramphenicol [periplasm] + H+ [cytoplasm] + NADPH [cytoplasm] <=> H2O [cytoplasm] + NADP+ [cytoplasm] + Nitrosochloramphenicol [periplasm]

4. Clonazepam Microbiota nitroreduction, periplasmatic
   Clonazepam [periplasm] + 3 H+ [cytoplasm] + 3 NADPH [cytoplasm] <=> 7-Aminoclonazepam [periplasm] + 2 H2O [cytoplasm] + 3 NADP+ [cytoplasm]

5. Cytosine Deaminase (5-Fluorocytosine)
   5-Fluorocytosine + H2O + H+ => 5-Fluorouracil + Ammonium  (cytoplasm)
   Genes: 1185419.3.3685.peg or 1185419.3.4592.peg or 1185419.3.467.peg

6. B-Galactosidase (Lactulose), Extracellular, periplasmatic
   H2O + Lactulose => D-Fructose + D-Galactose  (periplasm)

7. H+/K+ Gastric/Non-Gastric P-ATPase And ABC ATPase, periplasmatic, EC 3.6.3.10, 3.6.3.12
   ATP [cytoplasm] + H2O [cytoplasm] + potassium [periplasm] => ADP [cytoplasm] + H+ [periplasm] + potassium [cytoplasm] + phosphate [cytoplasm]

8. 5-aminosalicylic acid acetylation
   Acetyl-CoA + Isoniazid <=> N-Acetylisoniazid + CoA  (cytoplasm)
   Genes: 1185419.3.2072_48.peg

9. Beta-2-1 fructan degradation, extracellular, periplasmatic
   2 H2O + Kestose (2 fru, 1 glc inulin-type fructo-oligosaccharide) => 2 D-Fructose + D-glucose  (periplasm)

10. Beta-2-1 fructan degradation, extracellular, periplasmatic
   4 H2O + Kestopentaose (4 fru, 1 glc inulin-type fructo-oligosaccharide) => 4 D-Fructose + D-glucose  (periplasm)

11. Beta-2-1 fructan degradation, extracellular, periplasmatic
   3 H2O + Kestotetraose (3 fru, 1 glc inulin-type fructo-oligosaccharide) => 3 D-Fructose + D-glucose  (periplasm)

12. Nitrazepam Microbiota nitroreduction, periplasmatic
   3 H+ [periplasm] + 3 NADPH [cytoplasm] + Nitrazepam, Benzalin, Neozepam [periplasm] <=> 7-Amino Nitrozepam [periplasm] + 2 H2O [periplasm] + 3 NADP+ [cytoplasm]

13. NAD(P) transhydrogenase, periplasmatic, EC 1.6.1.1
   2 H+ [periplasm] + NADH [cytoplasm] + NADP+ [cytoplasm] => 2 H+ [cytoplasm] + NAD+ [cytoplasm] + NADPH [cytoplasm]